One subsystem of Methylocystis_parvus (xinlia/BuildGEM), a genome-scale metabolic model of Methylocystis parvus: 4 reactions and 3 genes.
The model file names no subsystems; reactions are grouped by the subsystem or pathway that their identifiers have in BiGG, VMH, KEGG or MetaCyc, so a group may be only a fragment of its pathway.

1. Palmitoyl-CoA:retinol O-acyltransferase, EC 2.3.1.76
   Palmitoyl-CoA + Retinol ⇌ CoA + Retinol palmitate  (cytosol_0)
   Genes: 6666666.378008.peg.2942 or 6666666.378008.peg.1674

2. Acyl-CoA:retinol O-acyltransferase, EC 2.3.1.76
   Retinol + Acyl-CoA ⇌ CoA + H+ + Retinyl ester  (cytosol_0)
   Genes: 6666666.378008.peg.2942 or 6666666.378008.peg.1674

3. Retinol:NAD+ oxidoreductase, EC 1.1.1.1, 1.1.1.105
   NAD + Retinol ⇌ NADH + H+ + Retinal  (cytosol_0)
   Genes: 6666666.378008.peg.980 or 6666666.378008.peg.980

4. Palmitoyl-CoA:retinol O-acyltransferase, EC 2.3.1.76
   Palmitoyl-CoA + 11-cis-Retinol ⇌ CoA + 11-cis-Retinyl palmitate  (cytosol_0)
   Genes: 6666666.378008.peg.2942 or 6666666.378008.peg.1674

Subsystem: Retinol metabolism